Oxidative Phosphorylation in [Bacteroides] pectinophilus ATCC 43243
Subsystem of Bacteroides pectinophilus ATCC 43243 (cgj-tang/MAMBO_MCMC_run), a genome-scale metabolic model of [Bacteroides] pectinophilus ATCC 43243. It holds 4 reactions and 4 genes.
The model file names no subsystems; reactions are grouped by the subsystem or pathway that their identifiers have in BiGG, VMH, KEGG or MetaCyc, so a group may be only a fragment of its pathway.

- ATP [cytosol] + calcium(2+) [extracellular] + H2O [cytosol] => ADP [cytosol] + calcium(2+) [cytosol] + H+ [cytosol] + phosphate [cytosol]. calcium transport via ABC system (EC 3.6.3, 3.6.3.8), no gene assigned.
- (R)-lactate + Ubiquinone-8 => pyruvate + Ubiquinol-8 in the cytosol. D-lactate dehydrogenase (EC 1.1.2.4), encoded by 0000000.0.peg.644 [g203].
- (S)-lactate + Ubiquinone-8 => pyruvate + Ubiquinol-8 in the cytosol. L-Lactate dehydrogenase (ubiquinone) (EC 1.1.2.3), encoded by 0000000.0.peg.1117 [g326] or (0000000.0.peg.835 [g327] and 0000000.0.peg.836 [g328]).
- (S)-lactate + Menaquinone 8 => Menaquinol 8 + pyruvate in the cytosol. L-Lactate dehydrogenase (menaquinone) (EC 1.1.2.3), encoded by 0000000.0.peg.1117 [g326] or (0000000.0.peg.835 [g327] and 0000000.0.peg.836 [g328]).

Genes: 0000000.0.peg.644, 0000000.0.peg.1117, 0000000.0.peg.835, 0000000.0.peg.836